One subsystem of AGORA2 Blautia torques ERR1022304, a genome-scale metabolic model of Blautia torques ERR1022304, version 2.01: 8 reactions and 6 genes.

reaction | equation | compartment | EC | gene rule | PMID
Cytidine Deaminase | Cytidine + H2O + H+ => Ammonium + Uridine | cytosol | 3.5.4.5 | ERR1022304.contigs.RAST.CDS.2073 | -
Pyrimidine-Nucleoside Phosphorylase (Uracil) | phosphate + Uridine <=> alpha-D-Ribose 1-phosphate + uracil | cytosol | 2.4.2.2, 2.4.2.3 | ERR1022304.contigs.RAST.CDS.585 | -
DCMP Deaminase | dCMP + H2O + H+ <=> dUMP + Ammonium | cytosol | 3.5.4.12 | ERR1022304.contigs.RAST.CDS.910 | -
Deoxycytidine Deaminase | Deoxycytidine + H2O + H+ => Deoxyuridine + Ammonium | cytosol | 3.5.4.5 | ERR1022304.contigs.RAST.CDS.2073 | -
Dihydropyrimidinase (5, 6-Dihydrouracil) | 5,6-dihydrouracil + H2O => N-carbamoyl-beta-alaninate + H+ | cytosol | 3.5.2.2 | ERR1022304.contigs.RAST.CDS.270 | -
Dihydropyrimidinase (Dihydrothymine) | 5,6-dihydrothymine + H2O => 3-Ureidoisobutyrate + H+ | cytosol | 3.5.2.2 | ERR1022304.contigs.RAST.CDS.270 | -
DUTP Diphosphatase | dUTP + H2O => dUMP + H+ + Diphosphate | cytosol | 3.6.1.-, 3.6.1.23, 3.6.1.9 | ERR1022304.contigs.RAST.CDS.290 | -
P1,P4-Bis(5-nucleosyl)-tetraphosphate nucleotidohydrolase | H2O + P1,P4-Bis(5-uridyl) tetraphosphate; UppppU <=> 2 H+ + UMP + UTP | cytosol | 3.6.1.17 | ERR1022304.contigs.RAST.CDS.2287 | -

Genes: ERR1022304.contigs.RAST.CDS.2073, ERR1022304.contigs.RAST.CDS.910, ERR1022304.contigs.RAST.CDS.270, ERR1022304.contigs.RAST.CDS.290, ERR1022304.contigs.RAST.CDS.585, ERR1022304.contigs.RAST.CDS.2287

Subsystem: Pyrimidine catabolism